Aminosugar metabolism in Streptococcus agalactiae GB00874
Subsystem of AGORA2 Streptococcus agalactiae GB00874, a genome-scale metabolic model of Streptococcus agalactiae GB00874, version 2.01. It holds 19 reactions and 31 genes.

- N,N-diacetylchitobiose + H2O <-> 2 N-acetyl-D-glucosamine in the cytosol. Hexosaminidase (EC 3.2.1.52), encoded by SAG0343_RS115710.
- N-acetyl-D-glucosamine + ATP -> N-acetyl-D-glucosamine 6-phosphate(2-) + ADP + H+ in the cytosol. N-Acetylglucosamine Kinase (EC 2.7.1.59), no gene assigned.
- N-acetyl-D-glucosamine 6-phosphate(2-) <-> N-Acetyl-D-glucosamine 1-phosphate in the cytosol. Phosphoacetylglucosamine Mutase (EC 5.4.2.3), encoded by SAG0343_RS119120 or SAG0343_RS111900 or SAG0343_RS112075 or WP_000223288.1_B or WP_000077186.1_A or SAG0343_RS118665 or WP_000223288.1_A or WP_000077186.1_B.
- N-Acetyl-D-glucosamine 1-phosphate + H+ + UTP -> Diphosphate + UDP-N-acetyl-alpha-D-glucosamine(2-) in the cytosol. UDP-N-Acetylglucosamine Diphosphorylase (EC 2.7.7.23), encoded by 1154934.3.284_5_4.peg.
- UDP-N-acetyl-alpha-D-glucosamine(2-) <-> UDP-N-acetyl-D-mannosamine in the cytosol. UDP-N-acetylglucosamine 2-epimerase (EC 5.1.3.14), encoded by SAG0343_RS112010 or WP_000717641.1.
- UDP-N-acetyl-D-mannosamine + Undecaprenyl diphospho N-acetyl-glucosamine <-> N-Acetyl-beta-D-mannosaminyl-1,4-N-acetyl-D- glucosaminyldiphosphoundecaprenol + H+ + UDP in the cytosol. beta-1,4-N-acetylmannosaminyltransferase (EC 2.4.1.187), no gene assigned.
- H2O + UDP-N-acetyl-alpha-D-glucosamine(2-) <-> N-acetyl-D-mannosamine + H+ + UDP in the cytosol. UDP-N-acetyl-D-glucosamine 2-epimerase (Hydrolysis) (EC 3.2.1.183, 5.1.3.14, 5.1.3.7), encoded by SAG0343_RS112010 or WP_000717641.1.
- N-acetyl-D-mannosamine + H2O + Phosphoenolpyruvate -> N-acetylneuraminate + phosphate in the cytosol. N-acetylneuraminate synthase (EC 2.5.1.56, 4.1.3.19), encoded by (SAG0343_RS112005 or WP_000262516.1) or WP_000578149.1.
- N-acetylneuraminate -> N-acetyl-D-mannosamine + Pyruvate in the cytosol. N-Acetylneuraminate lyase (EC 4.1.3.3), encoded by (SAG0343_RS116705 or WP_000654092.1) or (WP_000654092.1 or SAG0343_RS116705).
- N-acetyl-D-mannosamine + ATP -> N-acetyl-D-mannosamine 6-phosphate(2-) + ADP + H+ in the cytosol. N-Acetyl-D-Mannosamine Kinase (EC 2.7.1.60), encoded by SAG0343_RS116700.
- N-acetyl-D-mannosamine 6-phosphate(2-) + H2O + Phosphoenolpyruvate -> N-Acetylneuraminate 9-phosphate + phosphate in the cytosol. N-Acetylneuraminate 9-Phosphate Pyruvate-Lyase (Pyruvate-Phosphorylating) (EC 2.5.1.57), encoded by WP_000578149.1.
- N-acetyl-D-mannosamine 6-phosphate(2-) <-> N-acetyl-D-glucosamine 6-phosphate(2-) in the cytosol. N-acetylmannosamine 6-phosphate epimerase (EC 5.1.3.9), encoded by WP_001120330.1 or SAG0343_RS116735.
- N-acetyl-D-glucosamine 6-phosphate(2-) + H2O -> Acetate + D-Glucosamine 6-phosphate in the cytosol. N-Acetylglucosamine-6-Phosphate Deacetylase (EC 3.5.1.25), encoded by SAG0343_RS116130 or nagA [WP_000170470.1].
- D-Glucosamine 6-phosphate + H2O -> D-Fructose 6-phosphate + Ammonium in the cytosol. Glucosamine-6-Phosphate Deaminase (EC 3.5.99.6), encoded by SAG0343_RS115250 or WP_001263956.1.
- D-Fructose 6-phosphate + L-glutamine -> D-Glucosamine 6-phosphate + L-glutamate in the cytosol. Glutamine-Fructose-6-Phosphate Transaminase (EC 2.6.1.16), encoded by 1154934.3.1529.peg.
- N-acetylneuraminate + CTP -> CMP-N-acetyl-beta-neuraminate(2-) + Diphosphate in the cytosol. CMP Sialic Acid Synthase (EC 2.7.7.43), encoded by SAG0343_RS112020.
- UDP-N-acetyl-alpha-D-glucosamine(2-) <-> UDP-N-acetyl-D-galactosamine(2-) in the cytosol. UDP-N-Acetylglucosamine 4-Epimerase (EC 5.1.3.7), encoded by SAG0343_RS113730.
- Phosphoenolpyruvate + UDP-N-acetyl-alpha-D-glucosamine(2-) <-> phosphate + UDP-N-acetyl-3-O-(1-carboxyvinyl)-D-glucosamine in the cytosol. UDP-N-acetylglucosamine 1-carboxyvinyltransferase (EC 2.5.1.7), encoded by murA [WP_000357877.1] or WP_001226242.1 or SAG0343_RS114930 or SAG0343_RS115045.
- UDP-glucosamine <-> UDP-galactosamine in the cytosol. UDPglucosamine 4-epimerase, encoded by SAG0343_RS113730.